allOutput (diCenzo-GC/Rhizobium_review_article), a genome-scale metabolic model of an organism or community that the file does not name: subsystems with one or two reactions
The model file names no subsystems; reactions are grouped by the subsystem or pathway that their identifiers have in BiGG, VMH, KEGG or MetaCyc, so a group may be only a fragment of its pathway.

- NADP + D-glucose-6-phosphate <=> NADPH + H+ + 6-phospho-D-glucono-1-5-lactone in the cytosol. Glucose-6-phosphate 1-dehydrogenase (EC 1.1.1.363, 1.1.1.49), encoded by smc03070. PROTEIN_ASSOCIATION:Zwf;KEGG_RID:R00835;PROTEIN_CLASS:1.1.1.49;SUPPORT_LEVEL:Experimental;REFERENCES:Cerveñansky and Arias 1984; Barra et al 2003; This study
Subsystem: pentose phosphate pathway (oxidative branch) I

- D-fructose-1,6-bisphosphate <=> Glycerone-phosphate + Glyceraldehyde3-phosphate in the cytosol. Fructose bisphosphate aldolase (EC 4.1.2.13), encoded by smb21192 or smb20199 or smc03983. PROTEIN_ASSOCIATION:(CbbA2 or CbbA or FbaB);KEGG_RID:R01068;PROTEIN_CLASS:4.1.2.13;SUPPORT_LEVEL:Predicted;REFERENCES:;Each of these genes show similarity to genes encoding fructuse bisphosphate aldolases, however, it has not been experimentially determined which one(s) display this activity in S. meliloti.
- H2O + D-fructose-1,6-bisphosphate => Phosphate + H+ + D-fructose-6-phosphate in the cytosol. Fructose-1 6-bisphosphatase (EC 3.1.3.11), encoded by smb20202 or unknown gene. PROTEIN_ASSOCIATION:(CbbF or Unknown);KEGG_RID:R00762;PROTEIN_CLASS:3.1.3.11;SUPPORT_LEVEL:Experimental but incomplete;REFERENCES:Pickering and Oresnik 2008;Experimental data is consistent with cbbF encoding a fructose-1,6-bisphosphatase.  However, deletion of this gene does not prevent growth with gluconeogenic substrate suggesting at least one additional copy exists in the genome (diCenzo et al 2016a).
Subsystem: Methane metabolism

- D-fructose-6-phosphate + Glyceraldehyde3-phosphate <=> D-Xylulose5-phosphate + D-Erythrose4-phosphate in the cytosol. Transketolase   erythrulose-4-phosphate xylulose-5-phosphate (EC 2.2.1.1), encoded by smc03978. PROTEIN_ASSOCIATION:Tkt2;KEGG_RID:R01830;PROTEIN_CLASS:2.2.1.1;SUPPORT_LEVEL:Experimental;REFERENCES:Hawkins et al 2017a; Hawkins et al 2017b; This study;A second gene, tkt1, appears to have some Tkt activity and can partially complement a tkt2 mutant when over-expressed (Hawkins et al 2017b). But under the tested conditions, it does not appear sufficient for growth.
Subsystem: Carbon fixation in photosynthetic organisms

- FAD + Succinate <=> Fumarate + FADH2 in the cytosol. Succinate dehydrogenase (EC 1.3.99.1), encoded by smc02466 and smc02465 and smc02464 and smc02463. PROTEIN_ASSOCIATION:(SdhB and SdhA and SdhD and SdhC);KEGG_RID:R00408;PROTEIN_CLASS:1.3.99.1;SUPPORT_LEVEL:Experimental;REFERENCES:Gardiol et al 1982; This study
Subsystem: Carbon fixation pathways in prokaryotes

- Pyruvate + L-Aspartate4-semialdehyde => 2 H2O + H+ + Dihydrodipicolinate in the cytosol. Dihydrodipicolinate synthase (EC 4.2.1.52), encoded by smc02404. PROTEIN_ASSOCIATION:DapA1;KEGG_RID:R02292;PROTEIN_CLASS:4.2.1.52;SUPPORT_LEVEL:Experimental;REFERENCES:This study
Subsystem: L-lysine biosynthesis I

- APS + trdrd => AMP + Sulfite + trdox in the cytosol. adenosine 5 phosphate sulfite oxidized thioredoxin oxidoreductase (EC 1.8.4.8), encoded by smc00092. PROTEIN_ASSOCIATION:CysH;KEGG_RID:R02021;PROTEIN_CLASS:1.8.4.8;SUPPORT_LEVEL:Experimental;REFERENCES:Abola et al 1999; This study
- 3 H2O + 3 NADP + H2S <=> 3 NADPH + 4 H+ + Sulfite in the cytosol. hydrogen-sulfide:NADP+ oxidoreductase (EC 1.8.1.2, 1.8.2.2), encoded by smc02124. PROTEIN_ASSOCIATION:CysI;KEGG_RID:R00858;PROTEIN_CLASS:1.8.1.2;SUPPORT_LEVEL:Experimental;REFERENCES:Abbas et al 2002; This study
Subsystem: Sulfur metabolism

- 2-Oxoglutarate + L-Phenylalanine <=> L-Glutamate + Phenylpyruvate in the cytosol. Phenylalanine transaminase (EC 2.6.1.1, 2.6.1.5, 2.6.1.57), encoded by smc02393 or smc00710 or sma0387 or smc03885. PROTEIN_ASSOCIATION:(HisC4 or HisC1 or HisC3 or HisC2);KEGG_RID:R00694;PROTEIN_CLASS:2.6.1.58;SUPPORT_LEVEL:Predicted;REFERENCES:Dunn 2015;Based on this TnSeq data, mutation of any of the chromosomal genes does not result in auxotrophy regardless of whether pSymA and pSymB are present.  Therefore, it is likely that at least two chromosomal copies are active, if not all four versions of this protein.
Subsystem: Phenylalanine metabolism

- PPi + Biotinyl-5-AMP <=> ATP + H+ + BIOT in the cytosol. Biotin:CoA ligase (AMP-forming) (EC 6.2.1.11, 6.3.4.10, 6.3.4.11), encoded by smc01928. PROTEIN_ASSOCIATION:BirA;KEGG_RID:R01074;PROTEIN_CLASS:6.3.4.15;SUPPORT_LEVEL:Experimental;REFERENCES:This study
- Biotinyl-5-AMP + Apo-[carboxylase] => AMP + Holo-[carboxylase] in the cytosol. Biotinyl-5'-AMP:apo-[carboxylase] ligase (AMP-forming) (EC 6.3.4.10, 6.3.4.11, 6.3.4.15), encoded by smc01928. PROTEIN_ASSOCIATION:BirA;KEGG_RID:R05145;PROTEIN_CLASS:6.3.4.15;SUPPORT_LEVEL:Experimental;REFERENCES:This study
Subsystem: Biotin metabolism

- NADP + Glycerol-3-phosphate <=> NADPH + H+ + Glycerone-phosphate in the cytosol. Glycerol-3-phosphate dehydrogenase (NADP) (EC 1.1.1.94), encoded by smc03229 or smb20499. PROTEIN_ASSOCIATION:(GpsA or Smb20499);KEGG_RID:R05680;PROTEIN_CLASS:1.1.1.261;SUPPORT_LEVEL:Experimental;REFERENCES:This study;In this TnSeq data, gpsA appeared essential only when pSymA and pSymB was absent.  This is consistent both the GpsA having the annotated function, and with a pSymA or pSymB encoded bypass mechanism.  A candidate is Smb20499, which is included in this reaction.  However, the Smb20499 protein is annotated as using FAD (not NADP) as a co-factor.  But when Smb20499 was included in this core model with a FAD co-factor, the TCA cycle was rendered non-essential, and so we ha
Subsystem: Glycerophospholipid metabolism

- ATP + Glycerol <=> ADP + Glycerol-3-phosphate in the cytosol. Glycerol kinase (EC 2.7.1.30), encoded by smb21009. PROTEIN_ASSOCIATION:GlpK;KEGG_RID:R00847;PROTEIN_CLASS:2.7.1.30;SUPPORT_LEVEL:Experimental;REFERENCES:Aneja and Charles 1999;This reaction has been included here as the synthesis of cardiolipid is associated with the release of a glycerol molecule, and this must be removed for the model to function.  However, GlpK is not normally essential, presumably as the glycerol can be exported instead or metabolized through other pathways.
Subsystem: Glycerolipid metabolism

- ATP + L-Alanine + UDP-MurNAc => ADP + Phosphate + H+ + UDP-N-acetylmuramoyl-L-alanine in the cytosol. UDP-N-acetylmuramate:L-alanine ligase (ADP-forming) (EC 6.3.2.8), encoded by smc01867. PROTEIN_ASSOCIATION:MurC;KEGG_RID:R03193;PROTEIN_CLASS:6.3.2.8;SUPPORT_LEVEL:Experimental;REFERENCES:This study
- ATP + D-Glutamate + UDP-N-acetylmuramoyl-L-alanine => ADP + Phosphate + H+ + UDP-N-acetylmuramoyl-L-alanyl-D-glutamate in the cytosol. UDP-N-acetylmuramoyl-L-alanyl-D-glutamate synthetase (EC 6.3.2.9), encoded by smc01864. PROTEIN_ASSOCIATION:MurD;KEGG_RID:R02783;PROTEIN_CLASS:6.3.2.9;SUPPORT_LEVEL:Experimental;REFERENCES:Cowie et al 2006; This study
Subsystem: D-Glutamine and D-glutamate metabolism

- UDP-galactose + Undecaprenylphosphate <=> UMP + alpha-D-Galactosyl-diphosphoundecaprenol in the cytosol. UDP galactose:undecaprenyl-phosphate galactose phosphotransferase (EC 2.7.8.6), encoded by smb20946. PROTEIN_ASSOCIATION:ExoY;KEGG_RID:R01535;PROTEIN_CLASS:2.7.8.6;SUPPORT_LEVEL:Experimental;REFERENCES:Reuber and Walker 1993; Müller et al 1993
Subsystem: succinoglycan biosynthesis

- UTP + Glucose-1-phosphate <=> PPi + UDP-glucose in the cytosol. UTP--glucose-1-phosphate uridylyltransferase (EC 2.7.7.9), encoded by smc04023 or smb20960. PROTEIN_ASSOCIATION:(ExoN2 or ExoN);KEGG_RID:R00289;PROTEIN_CLASS:2.7.7.9;SUPPORT_LEVEL:Experimental;REFERENCES:Becker et al 1993b; This study;The chromosomal exoN2 gene was only essential in this TnSeq study when pSymA and pSymB were absent.  This is consistent with ExoN2 having the annotated function, and with a second copy on pSymA or pSymB.  This would be the exoN gene, which has some experimental evidence for its activity (Becker et al 1993b)
- H2O + 2 NAD + UDP-glucose <=> 2 NADH + 3 H+ + UDPglucuronate in the cytosol. UDP-glucose 6-dehydrogenase (EC 1.1.1.22), encoded by smc02641. PROTEIN_ASSOCIATION:RkpK;KEGG_RID:R00286;PROTEIN_CLASS:1.1.1.22;SUPPORT_LEVEL:Experimental;REFERENCES:Kereszt et al 1998
Subsystem: Pentose and glucuronate interconversions

- UDP-glucose <=> UDP-galactose in the cytosol. UDPglucose 4-epimerase (EC 5.1.3.2), encoded by smb20942. PROTEIN_ASSOCIATION:ExoB;KEGG_RID:R00291;PROTEIN_CLASS:5.1.3.2;SUPPORT_LEVEL:Experimental;REFERENCES:Buendia et al 1991
Subsystem: Galactose metabolism

- D-Arabinose5-phosphate <=> D-Ribulose5-phosphate in the cytosol. Arabinose-5-phosphate isomerase (EC 5.3.1.13), encoded by smc02268 or smb20830 or smb20809. PROTEIN_ASSOCIATION:(KpsF3 or KpsF2 or KpsF1);KEGG_RID:R01530;PROTEIN_CLASS:5.3.1.13;SUPPORT_LEVEL:Experimental but incomplete;REFERENCES:This study;In this TnSeq data, kpsF3 was only essential when pSymA and pSymB was removed.  This is consistent with KpsF3 having the annotated function, with at least one additional copy encoded by pSymA or pSymB, with KpsF2 and KpsF1 being the best candidates.
Subsystem: superpathway of (Kdo)2-lipid A biosynthesis

- D-mannose-6-phosphate <=> D-Mannose1-phosphate in the cytosol. Phosphomannomutase (EC 5.4.2.8), encoded by smb21081. PROTEIN_ASSOCIATION:ManB;KEGG_RID:R01818;PROTEIN_CLASS:5.4.2.8;SUPPORT_LEVEL:Predicted;REFERENCES:
- GDP + D-Mannose1-phosphate <=> Phosphate + H+ + GDP-mannose in the cytosol. Mannose-1-phosphate guanylyltransferase (EC 2.7.7.22), encoded by smb21082. PROTEIN_ASSOCIATION:ManC;KEGG_RID:R00883;PROTEIN_CLASS:2.7.7.22;SUPPORT_LEVEL:Predicted;REFERENCES:
Subsystem: Fructose and mannose metabolism

- 2 Acetyl-CoA <=> CoA + Acetoacetyl-CoA in the cytosol. Acetyl-CoA acetyltransferase (EC 2.3.1.9), encoded by smc03879. PROTEIN_ASSOCIATION:PhbA;KEGG_RID:R00238;PROTEIN_CLASS:2.3.1.16;SUPPORT_LEVEL:Experimental;REFERENCES:Trainer 2009
Subsystem: Fatty Acid Degradation

- L-Aspartate + H+ => CO2 + beta-Alanine in the cytosol. L-Aspartate 1-carboxy-lyase (EC 4.1.1.11, 4.1.1.15), encoded by UnknownC. PROTEIN_ASSOCIATION:UnknownC;KEGG_RID:R00489;PROTEIN_CLASS:4.1.1.11;SUPPORT_LEVEL:;REFERENCES:
- ATP + beta-Alanine + Pantoate => PPi + AMP + PAN in the cytosol. Pantoate--beta-alanine ligase (EC 6.3.2.1), encoded by smc01880. PROTEIN_ASSOCIATION:PanC;KEGG_RID:R02473;PROTEIN_CLASS:6.3.2.1;SUPPORT_LEVEL:Experimental;REFERENCES:This study
Subsystem: beta-Alanine metabolism

- NADPH + FMN + H+ => NADP + FMNH2 in the cytosol. NADPH-dependent FMN reductase (EC 1.5.1.-, 1.5.1.29, 1.5.1.38), encoded by smb20573. PROTEIN_ASSOCIATION:Smb20573;KEGG_RID:R05706;PROTEIN_CLASS:1.5.1.29;SUPPORT_LEVEL:Predicted;REFERENCES:;This is not an essential reaction since other enzymes can reduce FMN, but this one was included to ensure sufficient flux without disturbing other reactions, and KEGG includes this enzyme as catalyzing this reaction.
Subsystem: Butirosin and neomycin biosynthesis

- 2 Geranylgeranyl diphosphate => PPi + Prephytoene diphosphate in the cytosol. Geranylgeranyl-diphosphate:geranylgeranyl-diphosphate (EC 2.5.1.32, 2.5.1.99), encoded by smc02055. PROTEIN_ASSOCIATION:CrtB;KEGG_RID:R02065;PROTEIN_CLASS:2.5.1.32;SUPPORT_LEVEL:Experimental;REFERENCES:This study
- Prephytoene diphosphate => PPi + Phytoene in the cytosol. prephytoene diphosphate:geranylgeranyl-diphosphate (EC 2.5.1.32), encoded by smc02055. PROTEIN_ASSOCIATION:CrtB;KEGG_RID:R07270;PROTEIN_CLASS:2.5.1.32;SUPPORT_LEVEL:Experimental;REFERENCES:This study
Subsystem: Carotenoid biosynthesis

- ADP [cytosol] + Phosphate [cytosol] + 4 H+ [extracellular space] <=> H2O [cytosol] + ATP [cytosol] + 3 H+ [cytosol]. ATP synthase (four protons for one ATP) (EC 3.6.3.14, 7.1.2.2), encoded by smc00870 and smc02498 and smc00868 and smc00869 and smc00872 and smc02501 and smc02500 and smc02499 and smc00871 and smc02502. PROTEIN_ASSOCIATION:(AtpE and AtpH and AtpF and AtpF2 and AtpI and AtpD and AtpG and AtpA and AtpB and AtpC);KEGG_RID:R00086;PROTEIN_CLASS:3.6.3.14;SUPPORT_LEVEL:Experimental but incomplete;REFERENCES:Cowie et al 2006; This study;All genes had no or few insertions in this TnSeq data, except for atpI which is expected to be non-essential (Gay 1984) but has not been characterized in S. meliloti.
Subsystem: ATP biosynthesis

- H2O + PPi => 2 Phosphate + 2 H+ in the cytosol. Pyrophosphate phosphohydrolase (EC 3.6.1.1), encoded by smc03239. PROTEIN_ASSOCIATION:Ppa;KEGG_RID:R00004;PROTEIN_CLASS:3.6.1.1;SUPPORT_LEVEL:Experimental;REFERENCES:This study
Subsystem: (aminomethyl)phosphonate degradation

- H+ + H2CO3 <=> H2O + CO2 in the cytosol. Carbonic acid hydro-lyase (EC 4.2.1.1), encoded by smc04083. PROTEIN_ASSOCIATION:CynT;KEGG_RID:R00132;PROTEIN_CLASS:4.2.1.1;SUPPORT_LEVEL:Experimental;REFERENCES:This study
Subsystem: Nitrogen metabolism